De Novo Triacylglycerol Biosynthesis TG(22:4(7Z,10Z,13Z,16Z)/22:5(7Z,10Z,13Z,16Z,19Z)/20:4(8Z,11Z,14Z,17Z)) (PW140155)

Organism: Mus musculus
Category: Metabolic
Propagated by homology from PW026299

Summary:
A triglyceride (TG, triacylglycerol, TAG, or triacylglyceride) is an ester derived from glycerol and three fatty acids. Triglycerides are the main constituents of body fat in humans and other animals, as well as vegetable fat. They are also present in the blood to enable the bidirectional transference of adipose fat and blood glucose from the liver, and are a major component of human skin oils. (Wikipedia) De novo biosynthesis of triglycerides is also known as the phosphatidic acid pathway, and it is mainly associated with the liver and adipose tissue. All membrane-localized enzymes are coloured dark green in the image. First, dihydroxyacetone phosphate (or glycerone phosphate) from glycolysis is used by the cytosolic enzyme glycerol-3-phosphate dehydrogenase [NAD(+)] to synthesize sn-glycerol 3-phosphate. Second, the mitochondrial outer membrane enzyme glycerol-3-phosphate acyltransferase esterifies an acyl-group to the sn-1 position of sn-glycerol 3-phosphate to form 1-acyl-sn-glycerol 3-phosphate (lysophosphatidic acid or LPA). The next three steps are localized to the endoplasmic reticulum membrane. The enzyme 1-acyl-sn-glycerol-3-phosphate acyltransferase converts LPA into phosphatidic acid (1,2-diacyl-sn-glycerol 3-phosphate) by esterifying an acyl-group to the sn-2 position of the glycerol backbone. Next, magnesium-dependent phosphatidate phosphatase catalyzes the conversion of phosphatidic acid into diacylglycerol. Last, the enzyme diacylglycerol O-acyltransferase synthesizes triacylglycerol from diacylglycerol and a fatty acyl-CoA.

Proteins:
Glycerol-3-phosphate dehydrogenase [NAD(+)], cytoplasmic (Gpd1, P13707); Glycerol-3-phosphate dehydrogenase [NAD(+)], cytoplasmic (Gpd1, Q5DTS5); Glycerol-3-phosphate acyltransferase; 1-acyl-sn-glycerol-3-phosphate acyltransferase

Genes in the diagram:
Gpam, Agpat1, Lpin1, Dgat1

Metabolites:
Adrenoyl-CoA; Clupanodonoyl-CoA; Coenzyme A; DG(22:4(7Z,10Z,13Z,16Z)/22:5(7Z,10Z,13Z,16Z,19Z)/0:0); Dihydroxyacetone phosphate; Eicosatetraenoyl-CoA; Glycerol 3-phosphate; Hydrogen Ion; LysoPA(22:4(7Z,10Z,13Z,16Z)/0:0); NAD; NADH; PA(22:4(7Z,10Z,13Z,16Z)/22:5(7Z,10Z,13Z,16Z,19Z)); Phosphate; TG(22:4(7Z,10Z,13Z,16Z)/22:5(7Z,10Z,13Z,16Z,19Z)/20:4(8Z,11Z,14Z,17Z)); Water

Reactions among these elements:
1. Dihydroxyacetone phosphate + NADH => Glycerol 3-phosphate + NAD; catalyst: Glycerol-3-phosphate dehydrogenase [NAD(+)], cytoplasmic (Gpd1)
2. Adrenoyl-CoA + Glycerol 3-phosphate => Coenzyme A + LysoPA(22:4(7Z,10Z,13Z,16Z)/0:0); catalyst: Glycerol-3-phosphate acyltransferase (Gpam)
3. LysoPA(22:4(7Z,10Z,13Z,16Z)/0:0) + Clupanodonoyl-CoA => Coenzyme A + PA(22:4(7Z,10Z,13Z,16Z)/22:5(7Z,10Z,13Z,16Z,19Z)); catalyst: 1-Acyl-sn-glycerol-3-phosphate acyltransferase (Agpat2)
4. PA(22:4(7Z,10Z,13Z,16Z)/22:5(7Z,10Z,13Z,16Z,19Z)) + Water => DG(22:4(7Z,10Z,13Z,16Z)/22:5(7Z,10Z,13Z,16Z,19Z)/0:0) + Phosphate; catalyst: Phosphatidate phosphatase (Lpin1)
5. DG(22:4(7Z,10Z,13Z,16Z)/22:5(7Z,10Z,13Z,16Z,19Z)/0:0) + Eicosatetraenoyl-CoA => TG(22:4(7Z,10Z,13Z,16Z)/22:5(7Z,10Z,13Z,16Z,19Z)/20:4(8Z,11Z,14Z,17Z)) + Coenzyme A; catalyst: Diacylglycerol O-acyltransferase